A KEGG organism pathway
Organism: Streptococcus pneumoniae SPN994038 (serotype 3) (Prokaryotes > Bacteria > Bacilli > Streptococcus)
Derived from the reference map by orthology, which does not show that the pathway is active here.

Reactions
- UDP-glucose <=> UDP-glucuronate. UDP-glucose + H2O + 2 NAD+ <=> UDP-glucuronate + 2 NADH + 2 H+ (R00286, EC 1.1.1.22). Catalysed by UDPglucose 6-dehydrogenase: ugd (SPN994038_03530).
- D-Glucose 1-phosphate => UDP-glucose. UTP + D-Glucose 1-phosphate <=> Diphosphate + UDP-glucose (R00289, EC 2.7.7.9). Catalysed by UTP--glucose-1-phosphate uridylyltransferase: cap3C (SPN994038_03550), hasC (SPN994038_18390).
- 3-Dehydro-L-gulonate 6-phosphate => L-Xylulose 5-phosphate. 3-Dehydro-L-gulonate 6-phosphate + H+ <=> L-Xylulose 5-phosphate + CO2 (R07125, EC 4.1.1.85). Catalysed by 3-dehydro-L-gulonate-6-phosphate decarboxylase: SPN994038_17850.
- L-Xylulose <=> L-Xylulose 1-phosphate. ATP + L-Xylulose <=> ADP + L-Xylulose 1-phosphate (R01902, EC 2.7.1.5). Catalysed by rhamnulokinase: fucK (SPN994038_19040).
- D-Ribulose 5-phosphate <=> D-Xylulose 5-phosphate (R01529, EC 5.1.3.1). Catalysed by ribulose-phosphate 3-epimerase: rpe (SPN994038_17340).
- D-Ribitol 5-phosphate <=> D-Ribulose 5-phosphate. D-Ribitol 5-phosphate + NADP+ <=> D-Ribulose 5-phosphate + NADPH + H+ (R01525, EC 1.1.1.405). Catalysed by ribitol-5-phosphate 2-dehydrogenase (NADP+): SPN994038_11240.
- D-Arabinose <=> D-Ribulose (R01577, EC 5.3.1.3). Catalysed by L-fucose/D-arabinose isomerase: fucI (SPN994038_18950).
- D-Ribulose 1-phosphate <=> Glycerone phosphate + Glycolaldehyde (R12696, EC 4.1.2.17). Catalysed by L-fuculose-phosphate aldolase: SPN994038_18960.
- L-Ribulose 5-phosphate <=> L-Xylulose 5-phosphate (R03244, EC 5.1.3.22). Catalysed by L-ribulose-5-phosphate 3-epimerase: SPN994038_17840.
- L-Ribulose 5-phosphate <=> D-Xylulose 5-phosphate (R05850, EC 5.1.3.4). Catalysed by L-ribulose-5-phosphate 4-epimerase: SPN994038_17830.
- D-Ribitol 5-phosphate <=> CDP-ribitol. CTP + D-Ribitol 5-phosphate <=> Diphosphate + CDP-ribitol (R02921, EC 2.7.7.40). Catalysed by D-ribitol-5-phosphate cytidylyltransferase: SPN994038_11250.

This pathway is Pentose and glucuronate interconversions - Streptococcus pneumoniae SPN994038 (serotype 3).
KEGG pathway spnm00040
Class: Metabolism > Carbohydrate metabolism
